Pathway: Metabolic pathways - Francisella salina (part 3 of 6)
KEGG pathway frt01100
Organism: Francisella salina (Prokaryotes > Bacteria > other Gammaproteobacteria > Francisella)
Projected from a reference pathway through KEGG orthologs, so not all of it need apply to this organism.

[Glutathione biosynthesis, glutamate => glutathione (module M00118, complete in this genome)]
Step 2: gamma-L-Glutamyl-L-cysteine <=> Glutathione. ATP + gamma-L-Glutamyl-L-cysteine + Glycine <=> ADP + Orthophosphate + Glutathione (R00497, EC 6.3.2.3). Catalysed by glutathione synthase: F7308_1302.

[Phosphate acetyltransferase-acetate kinase pathway, acetyl-CoA => acetate (module M00579, complete in this genome)]
Step 1: Acetyl-CoA <=> Acetyl phosphate. Acetyl-CoA + Orthophosphate <=> CoA + Acetyl phosphate (R00230, EC 2.3.1.8). Catalysed by phosphate acetyltransferase: F7308_0116.
Step 2: Acetyl phosphate <=> Acetate. ATP + Acetate <=> ADP + Acetyl phosphate (R00315, EC 2.7.2.1). Catalysed by acetate kinase: F7308_0115.

[Glycogen degradation, glycogen => glucose-6P (module M00855, complete in this genome)]
Step 1: Starch <=> D-Glucose 1-phosphate. Starch + Orthophosphate <=> Amylose + D-Glucose 1-phosphate (R02111, EC 2.4.1.1). Catalysed by glycogen phosphorylase: F7308_1818; 4-alpha-glucanotransferase: F7308_1817; pullulanase: F7308_1823.
Step 2: D-Glucose 1-phosphate <=> D-Glucose 6-phosphate (R08639, EC 5.4.2.2). Catalysed by phosphoglucomutase: F7308_1821.

[Proline degradation, proline => glutamate (module M00970, complete in this genome)]
Step 1: L-Proline <=> (S)-1-Pyrroline-5-carboxylate. L-Proline + Quinone <=> (S)-1-Pyrroline-5-carboxylate + Hydroquinone (R01253, EC 1.5.5.2). Catalysed by RHH-type transcriptional regulator, proline utilization regulon repressor / proline dehydrogenase / delta 1-pyrroline-5-carboxylate dehydrogenase: F7308_1242.
Step 2: (S)-1-Pyrroline-5-carboxylate <=> L-Glutamate 5-semialdehyde. L-Glutamate 5-semialdehyde <=> (S)-1-Pyrroline-5-carboxylate + H2O (R03314). Non-enzymatic.
Step 3: L-Glutamate 5-semialdehyde <=> L-Glutamate. L-Glutamate 5-semialdehyde + NADP+ + H2O <=> L-Glutamate + NADPH + H+ (R13148, EC 1.2.1.88). Catalysed by RHH-type transcriptional regulator, proline utilization regulon repressor / proline dehydrogenase / delta 1-pyrroline-5-carboxylate dehydrogenase: F7308_1242.

[GDP-L-Fuc biosynthesis, GDP-Man => GDP-L-Fuc (module M01016, complete in this genome)]
Step 1: GDP-mannose <=> GDP-4-dehydro-6-deoxy-D-mannose. GDP-mannose <=> GDP-4-dehydro-6-deoxy-D-mannose + H2O (R00888, EC 4.2.1.47). Catalysed by GDPmannose 4,6-dehydratase: F7308_0844.
Step 2: GDP-4-dehydro-6-deoxy-D-mannose <=> GDP-L-fucose. GDP-L-fucose + NADP+ <=> GDP-4-dehydro-6-deoxy-D-mannose + NADPH + H+ (R05692, EC 1.1.1.271). Catalysed by GDP-L-fucose synthase: F7308_0845.

[UDP-ManNAcA biosynthesis, UDP-GlcNAc => UDP-ManNAcA (module M01014, complete in this genome)]
Step 1: UDP-N-acetyl-alpha-D-glucosamine <=> UDP-N-acetyl-D-mannosamine (R00420, EC 5.1.3.14). Catalysed by UDP-N-acetylglucosamine 2-epimerase (non-hydrolysing): F7308_0768.
Step 2: UDP-N-acetyl-D-mannosamine <=> UDP-N-acetyl-D-mannosaminouronate. UDP-N-acetyl-D-mannosamine + 2 NAD+ + H2O <=> UDP-N-acetyl-D-mannosaminouronate + 2 NADH + 2 H+ (R03317, EC 1.1.1.336). Catalysed by UDP-N-acetyl-D-mannosaminuronic acid dehydrogenase: F7308_0769.

[beta-Oxidation (module M00087, partly present)]
Step 1: Palmitoyl-CoA <=> trans-Hexadec-2-enoyl-CoA. Palmitoyl-CoA + FAD <=> trans-Hexadec-2-enoyl-CoA + FADH2 (R01279, EC 1.3.99.-). Catalysed by acyl-CoA dehydrogenase: F7308_0834.
Step 2: trans-Hexadec-2-enoyl-CoA <=> (S)-3-Hydroxyhexadecanoyl-CoA. Reaction R04738. No gene is listed for this step.
Step 3: (S)-3-Hydroxyhexadecanoyl-CoA <=> 3-Oxopalmitoyl-CoA. (S)-3-Hydroxyhexadecanoyl-CoA + NAD+ <=> 3-Oxopalmitoyl-CoA + NADH + H+ (R04737, EC 1.1.1.35). Catalysed by 3-hydroxyacyl-CoA dehydrogenase: F7308_0833.
Step 4: 3-Oxopalmitoyl-CoA <=> Tetradecanoyl-CoA + Acetyl-CoA. Tetradecanoyl-CoA + Acetyl-CoA <=> CoA + 3-Oxopalmitoyl-CoA (R03991, EC 2.3.1.16). Catalysed by acetyl-CoA acyltransferase: F7308_0832.
Step 5: Tetradecanoyl-CoA <=> trans-Tetradec-2-enoyl-CoA. Tetradecanoyl-CoA + FAD <=> trans-Tetradec-2-enoyl-CoA + FADH2 (R03990, EC 1.3.99.-). Catalysed by acyl-CoA dehydrogenase: F7308_0834.
Step 6: trans-Tetradec-2-enoyl-CoA <=> (S)-3-Hydroxytetradecanoyl-CoA. Reaction R04740. No gene is listed for this step.
Step 7: (S)-3-Hydroxytetradecanoyl-CoA <=> 3-Oxotetradecanoyl-CoA. (S)-3-Hydroxytetradecanoyl-CoA + NAD+ <=> 3-Oxotetradecanoyl-CoA + NADH (R04739, EC 1.1.1.35). Catalysed by 3-hydroxyacyl-CoA dehydrogenase: F7308_0833.
Step 8: 3-Oxotetradecanoyl-CoA <=> Lauroyl-CoA + Acetyl-CoA. Lauroyl-CoA + Acetyl-CoA <=> CoA + 3-Oxotetradecanoyl-CoA (R03858, EC 2.3.1.16). Catalysed by acetyl-CoA acyltransferase: F7308_0832.
Step 9: Lauroyl-CoA <=> 2-trans-Dodecenoyl-CoA. Lauroyl-CoA + FAD <=> 2-trans-Dodecenoyl-CoA + FADH2 (R03857, EC 1.3.99.-). Catalysed by acyl-CoA dehydrogenase: F7308_0834.
Step 10: 2-trans-Dodecenoyl-CoA <=> (S)-3-Hydroxydodecanoyl-CoA. Reaction R04170. No gene is listed for this step.
Step 11: (S)-3-Hydroxydodecanoyl-CoA <=> 3-Oxododecanoyl-CoA. (S)-3-Hydroxydodecanoyl-CoA + NAD+ <=> 3-Oxododecanoyl-CoA + NADH + H+ (R04741, EC 1.1.1.35). Catalysed by 3-hydroxyacyl-CoA dehydrogenase: F7308_0833.
Step 12: 3-Oxododecanoyl-CoA <=> Decanoyl-CoA + Acetyl-CoA. Decanoyl-CoA + Acetyl-CoA <=> CoA + 3-Oxododecanoyl-CoA (R04742, EC 2.3.1.16). Catalysed by acetyl-CoA acyltransferase: F7308_0832.
Step 13: Decanoyl-CoA <=> trans-Dec-2-enoyl-CoA. Decanoyl-CoA + FAD <=> trans-Dec-2-enoyl-CoA + FADH2 (R04754, EC 1.3.99.-). Catalysed by acyl-CoA dehydrogenase: F7308_0834.
Step 14: trans-Dec-2-enoyl-CoA <=> (S)-Hydroxydecanoyl-CoA. Reaction R04744. No gene is listed for this step.
Step 15: (S)-Hydroxydecanoyl-CoA <=> 3-Oxodecanoyl-CoA. (S)-Hydroxydecanoyl-CoA + NAD+ <=> 3-Oxodecanoyl-CoA + NADH + H+ (R04743, EC 1.1.1.35). Catalysed by 3-hydroxyacyl-CoA dehydrogenase: F7308_0833.
Step 16: 3-Oxodecanoyl-CoA <=> Octanoyl-CoA + Acetyl-CoA. Octanoyl-CoA + Acetyl-CoA <=> CoA + 3-Oxodecanoyl-CoA (R03778, EC 2.3.1.16). Catalysed by acetyl-CoA acyltransferase: F7308_0832.
Step 17: Octanoyl-CoA <=> trans-Oct-2-enoyl-CoA. Octanoyl-CoA + FAD <=> trans-Oct-2-enoyl-CoA + FADH2 (R03777, EC 1.3.99.-). Catalysed by acyl-CoA dehydrogenase: F7308_0834.
Step 18: trans-Oct-2-enoyl-CoA <=> (S)-3-Hydroxyoctanoyl-CoA. Reaction R04746. No gene is listed for this step.
Step 19: (S)-3-Hydroxyoctanoyl-CoA <=> 3-Oxooctanoyl-CoA. (S)-3-Hydroxyoctanoyl-CoA + NAD+ <=> 3-Oxooctanoyl-CoA + NADH + H+ (R04745, EC 1.1.1.35). Catalysed by 3-hydroxyacyl-CoA dehydrogenase: F7308_0833.
Step 20: 3-Oxooctanoyl-CoA <=> Hexanoyl-CoA + Acetyl-CoA. Hexanoyl-CoA + Acetyl-CoA <=> CoA + 3-Oxooctanoyl-CoA (R04747, EC 2.3.1.16). Catalysed by acetyl-CoA acyltransferase: F7308_0832.
Step 21: Hexanoyl-CoA <=> trans-Hex-2-enoyl-CoA. Hexanoyl-CoA + FAD <=> trans-Hex-2-enoyl-CoA + FADH2 (R04751, EC 1.3.99.-). Catalysed by acyl-CoA dehydrogenase: F7308_0834.
Step 22: trans-Hex-2-enoyl-CoA <=> (S)-Hydroxyhexanoyl-CoA. Reaction R04749. No gene is listed for this step.
Step 23: (S)-Hydroxyhexanoyl-CoA <=> 3-Oxohexanoyl-CoA. (S)-Hydroxyhexanoyl-CoA + NAD+ <=> 3-Oxohexanoyl-CoA + NADH + H+ (R04748, EC 1.1.1.35). Catalysed by 3-hydroxyacyl-CoA dehydrogenase: F7308_0833.
Step 24: 3-Oxohexanoyl-CoA <=> Butanoyl-CoA + Acetyl-CoA. Acetyl-CoA + Butanoyl-CoA <=> CoA + 3-Oxohexanoyl-CoA (R01177, EC 2.3.1.16). Catalysed by acetyl-CoA acyltransferase: F7308_0832.
Step 25: Butanoyl-CoA <=> Crotonoyl-CoA. Butanoyl-CoA + FAD <=> FADH2 + Crotonoyl-CoA (R01175, EC 1.3.99.-). Catalysed by acyl-CoA dehydrogenase: F7308_0834.
Step 26: Crotonoyl-CoA <=> (S)-3-Hydroxybutanoyl-CoA. Reaction R03026. No gene is listed for this step.
Step 27: (S)-3-Hydroxybutanoyl-CoA <=> Acetoacetyl-CoA. (S)-3-Hydroxybutanoyl-CoA + NAD+ <=> Acetoacetyl-CoA + NADH + H+ (R01975, EC 1.1.1.35). Catalysed by 3-hydroxyacyl-CoA dehydrogenase: F7308_0833.
Step 28: Acetoacetyl-CoA <=> Acetyl-CoA. 2 Acetyl-CoA <=> CoA + Acetoacetyl-CoA (R00238, EC 2.3.1.16). Catalysed by acetyl-CoA acyltransferase: F7308_0832.

[Tetrahydrofolate biosynthesis, GTP => THF (module M00126, partly present)]
Step 1: GTP <=> Formamidopyrimidine nucleoside triphosphate. GTP + H2O <=> Formamidopyrimidine nucleoside triphosphate (R00428, EC 3.5.4.16). Catalysed by GTP cyclohydrolase IA: F7308_1332.
Step 2: Formamidopyrimidine nucleoside triphosphate <=> 2,5-Diaminopyrimidine nucleoside triphosphate. Formamidopyrimidine nucleoside triphosphate + H2O <=> 2,5-Diaminopyrimidine nucleoside triphosphate + Formate (R05046, EC 3.5.4.16). Catalysed by GTP cyclohydrolase IA: F7308_1332.
Step 3: 2,5-Diaminopyrimidine nucleoside triphosphate <=> 2,5-Diamino-6-(5'-triphosphoryl-3',4'-trihydroxy-2'-oxopentyl)-amino-4-oxopyrimidine (R05048, EC 3.5.4.16). Catalysed by GTP cyclohydrolase IA: F7308_1332.
Step 4: 2,5-Diamino-6-(5'-triphosphoryl-3',4'-trihydroxy-2'-oxopentyl)-amino-4-oxopyrimidine <=> 7,8-Dihydroneopterin 3'-triphosphate. 7,8-Dihydroneopterin 3'-triphosphate + H2O <=> 2,5-Diamino-6-(5'-triphosphoryl-3',4'-trihydroxy-2'-oxopentyl)-amino-4-oxopyrimidine (R04639, EC 3.5.4.16). Catalysed by GTP cyclohydrolase IA: F7308_1332.
Step 5: 7,8-Dihydroneopterin 3'-triphosphate <=> Dihydroneopterin phosphate. Reaction R04638. No gene is listed for this step.
Step 6: Dihydroneopterin phosphate <=> 7,8-Dihydroneopterin. Reaction R04621. No gene is listed for this step.
Step 7: 7,8-Dihydroneopterin <=> 6-(Hydroxymethyl)-7,8-dihydropterin. 7,8-Dihydroneopterin <=> Glycolaldehyde + 6-(Hydroxymethyl)-7,8-dihydropterin (R03504, EC 4.1.2.25). Catalysed by 7,8-dihydroneopterin aldolase/epimerase/oxygenase: F7308_1322.
Step 8: 6-(Hydroxymethyl)-7,8-dihydropterin <=> 6-Hydroxymethyl-7,8-dihydropterin diphosphate. ATP + 6-(Hydroxymethyl)-7,8-dihydropterin <=> AMP + 6-Hydroxymethyl-7,8-dihydropterin diphosphate (R03503, EC 2.7.6.3). Catalysed by 2-amino-4-hydroxy-6-hydroxymethyldihydropteridine diphosphokinase / dihydropteroate synthase: F7308_1321.
Step 9: From the product of step 7: 6-(Hydroxymethyl)-7,8-dihydropterin <=> Dihydropteroate. 6-(Hydroxymethyl)-7,8-dihydropterin + 4-Aminobenzoate <=> Dihydropteroate + H2O (R03066, EC 2.5.1.15). Catalysed by 2-amino-4-hydroxy-6-hydroxymethyldihydropteridine diphosphokinase / dihydropteroate synthase: F7308_1321.
Step 10: From the product of step 8: 6-Hydroxymethyl-7,8-dihydropterin diphosphate <=> Dihydropteroate. 6-Hydroxymethyl-7,8-dihydropterin diphosphate + 4-Aminobenzoate <=> Diphosphate + Dihydropteroate (R03067, EC 2.5.1.15). Catalysed by 2-amino-4-hydroxy-6-hydroxymethyldihydropteridine diphosphokinase / dihydropteroate synthase: F7308_1321.
Step 11: Dihydropteroate <=> Dihydrofolate. ATP + Dihydropteroate + L-Glutamate <=> ADP + Orthophosphate + Dihydrofolate (R02237, EC 6.3.2.12, 6.3.2.17). Catalysed by dihydrofolate synthase / folylpolyglutamate synthase: F7308_0276.
Step 12: Dihydrofolate <=> Tetrahydrofolate. Tetrahydrofolate + NAD+ <=> Dihydrofolate + NADH + H+ (R00936, EC 1.5.1.3). Catalysed by dihydrofolate reductase: F7308_0219. Alternatively: Tetrahydrofolate + NADP+ <=> Dihydrofolate + NADPH + H+ (R00939, EC 1.5.1.3). Catalysed by dihydrofolate reductase: F7308_0219.

[KDO2-lipid A biosynthesis, Raetz pathway, LpxL-LpxM type (module M00060, partly present)]
Step 1: UDP-N-acetyl-alpha-D-glucosamine <=> UDP-3-O-(3-hydroxytetradecanoyl)-N-acetylglucosamine. (3R)-3-Hydroxytetradecanoyl-[acyl-carrier protein] + UDP-N-acetyl-alpha-D-glucosamine <=> Acyl-carrier protein + UDP-3-O-(3-hydroxytetradecanoyl)-N-acetylglucosamine (R04567, EC 2.3.1.129). Catalysed by UDP-N-acetylglucosamine acyltransferase: F7308_0796.
Step 2: UDP-3-O-(3-hydroxytetradecanoyl)-N-acetylglucosamine <=> UDP-3-O-(3-hydroxytetradecanoyl)-D-glucosamine. UDP-3-O-(3-hydroxytetradecanoyl)-N-acetylglucosamine + H2O <=> UDP-3-O-(3-hydroxytetradecanoyl)-D-glucosamine + Acetate (R04587, EC 3.5.1.108). Catalysed by UDP-3-O-[3-hydroxymyristoyl] N-acetylglucosamine deacetylase: F7308_0158.
Step 3: UDP-3-O-(3-hydroxytetradecanoyl)-D-glucosamine <=> UDP-2,3-bis(3-hydroxytetradecanoyl)glucosamine. UDP-3-O-(3-hydroxytetradecanoyl)-D-glucosamine + (3R)-3-Hydroxytetradecanoyl-[acyl-carrier protein] <=> UDP-2,3-bis(3-hydroxytetradecanoyl)glucosamine + Acyl-carrier protein (R04550, EC 2.3.1.191). Catalysed by UDP-3-O-[3-hydroxymyristoyl] glucosamine N-acyltransferase: F7308_0186, F7308_0794.
Step 4: UDP-2,3-bis(3-hydroxytetradecanoyl)glucosamine <=> Lipid X. UDP-2,3-bis(3-hydroxytetradecanoyl)glucosamine + H2O <=> UMP + Lipid X (R04549, EC 3.6.1.54). Catalysed by UDP-2,3-diacylglucosamine hydrolase: F7308_1805.
Step 5: UDP-2,3-bis(3-hydroxytetradecanoyl)glucosamine + Lipid X <=> Lipid A disaccharide. UDP-2,3-bis(3-hydroxytetradecanoyl)glucosamine + Lipid X <=> UDP + Lipid A disaccharide (R04606, EC 2.4.1.182). Catalysed by lipid-A-disaccharide synthase: F7308_0797.
Step 6: Lipid A disaccharide <=> 2,3,2'3'-Tetrakis(3-hydroxytetradecanoyl)-D-glucosaminyl-1,6-beta-D-glucosamine 1,4'-bisphosphate. ATP + Lipid A disaccharide <=> ADP + 2,3,2'3'-Tetrakis(3-hydroxytetradecanoyl)-D-glucosaminyl-1,6-beta-D-glucosamine 1,4'-bisphosphate (R04657, EC 2.7.1.130). Catalysed by tetraacyldisaccharide 4'-kinase: F7308_0615.
Step 7: 2,3,2'3'-Tetrakis(3-hydroxytetradecanoyl)-D-glucosaminyl-1,6-beta-D-glucosamine 1,4'-bisphosphate <=> 3-Deoxy-D-manno-octulosonyl-lipid IV(A). 2,3,2'3'-Tetrakis(3-hydroxytetradecanoyl)-D-glucosaminyl-1,6-beta-D-glucosamine 1,4'-bisphosphate + CMP-3-deoxy-D-manno-octulosonate <=> 3-Deoxy-D-manno-octulosonyl-lipid IV(A) + CMP (R04658, EC 2.4.99.12). Catalysed by 3-deoxy-D-manno-octulosonic-acid transferase: F7308_0802.
Step 8: 3-Deoxy-D-manno-octulosonyl-lipid IV(A) <=> KDO2-lipid IVA. 3-Deoxy-D-manno-octulosonyl-lipid IV(A) + CMP-3-deoxy-D-manno-octulosonate <=> KDO2-lipid IVA + CMP (R05074, EC 2.4.99.13). Catalysed by 3-deoxy-D-manno-octulosonic-acid transferase: F7308_0802.
Step 9: KDO2-lipid IVA <=> Lauroyl-KDO2-lipid IV(A). Dodecanoyl-[acyl-carrier protein] + KDO2-lipid IVA <=> Lauroyl-KDO2-lipid IV(A) + Acyl-carrier protein (R05146, EC 2.3.1.241). Catalysed by Kdo2-lipid IVA lauroyltransferase/acyltransferase: F7308_0056, F7308_0057.
Step 10: Lauroyl-KDO2-lipid IV(A) <=> KDO2-lipid A. Reaction R05075. No gene is listed for this step.

[Glycolysis (Embden-Meyerhof pathway), glucose => pyruvate (module M00001, partly present)]
Step 1: alpha-D-Glucose <=> alpha-D-Glucose 6-phosphate. Reaction R01786 (F7308_0472, F7308_1312, F7308_1723, F7308_1724), as in step 1 of module M00549.
Step 2: alpha-D-Glucose 6-phosphate <=> D-Fructose 6-phosphate (R13199, EC 5.3.1.9). Catalysed by glucose-6-phosphate isomerase: F7308_1655.
Step 3: D-Fructose 6-phosphate <=> D-Fructose 1,6-bisphosphate. Reaction R00756 or R05805. No gene is listed for this step.
Step 4: D-Fructose 1,6-bisphosphate <=> Glycerone phosphate + D-Glyceraldehyde 3-phosphate. Reaction R01068 (F7308_0997), as in step 7 of module M00003.
Step 5: Glycerone phosphate <=> D-Glyceraldehyde 3-phosphate. Reaction R01015 (F7308_0580), as in step 6 of module M00003.
Step 6: D-Glyceraldehyde 3-phosphate <=> 3-Phospho-D-glyceroyl phosphate. Reaction R01061 (F7308_0994), as in step 5 of module M00003.
Step 7: 3-Phospho-D-glyceroyl phosphate <=> 3-Phospho-D-glycerate. Reaction R01512 (F7308_0995), as in step 4 of module M00003.
Step 8: 3-Phospho-D-glycerate <=> 2-Phospho-D-glycerate. Reaction R01518 (F7308_1677), as in step 3 of module M00003.
Step 9: 2-Phospho-D-glycerate <=> Phosphoenolpyruvate. Reaction R00658 (F7308_1720), as in step 2 of module M00003.
Step 10: Phosphoenolpyruvate <=> Pyruvate. ATP + Pyruvate <=> ADP + Phosphoenolpyruvate (R00200, EC 2.7.1.40). Catalysed by pyruvate kinase: F7308_0996.

[Heme biosynthesis, plants and bacteria, glutamate => heme (module M00121, partly present)]
Step 1: L-Glutamate <=> L-Glutamyl-tRNA(Glu). tRNA(Glu) + L-Glutamate + ATP <=> L-Glutamyl-tRNA(Glu) + Diphosphate + AMP (R05578, EC 6.1.1.17). Catalysed by glutamyl-tRNA synthetase: F7308_0213.
Step 2: L-Glutamyl-tRNA(Glu) <=> (S)-4-Amino-5-oxopentanoate. L-Glutamyl-tRNA(Glu) + NADPH + H+ <=> (S)-4-Amino-5-oxopentanoate + tRNA(Glu) + NADP+ (R04109, EC 1.2.1.70). Catalysed by glutamyl-tRNA reductase: F7308_0668.
Step 3: (S)-4-Amino-5-oxopentanoate <=> 5-Aminolevulinate. 5-Aminolevulinate <=> (S)-4-Amino-5-oxopentanoate (R02272, EC 5.4.3.8). Catalysed by glutamate-1-semialdehyde 2,1-aminomutase: F7308_1303.
Step 4: 5-Aminolevulinate <=> Porphobilinogen. 2 5-Aminolevulinate <=> Porphobilinogen + 2 H2O (R00036, EC 4.2.1.24). Catalysed by porphobilinogen synthase: F7308_1956.
Step 5: Porphobilinogen <=> Hydroxymethylbilane. 4 Porphobilinogen + H2O <=> Hydroxymethylbilane + 4 Ammonia (R00084, EC 2.5.1.61). Catalysed by hydroxymethylbilane synthase: F7308_0128.
Step 6: Hydroxymethylbilane <=> Uroporphyrinogen III. Hydroxymethylbilane <=> Uroporphyrinogen III + H2O (R03165, EC 4.2.1.75). Catalysed by uroporphyrinogen-III synthase: F7308_0948.
Step 7: Uroporphyrinogen III <=> Coproporphyrinogen III. Uroporphyrinogen III <=> Coproporphyrinogen III + 4 CO2 (R03197, EC 4.1.1.37). Catalysed by uroporphyrinogen decarboxylase: F7308_0546.
Step 8: Coproporphyrinogen III <=> Protoporphyrinogen IX. Coproporphyrinogen III + Oxygen <=> Protoporphyrinogen IX + 2 CO2 + 2 H2O (R03220, EC 1.3.3.3). Catalysed by coproporphyrinogen III oxidase: F7308_1291.
Step 9: Protoporphyrinogen IX <=> Protoporphyrin. Reaction R03222 or R09489 or R12605. No gene is listed for this step.
Step 10: Protoporphyrin <=> Heme. Protoporphyrin + Fe2+ <=> Heme + 2 H+ (R00310, EC 4.98.1.1). Catalysed by protoporphyrin/coproporphyrin ferrochelatase: F7308_1249.

[Reductive citrate cycle (Arnon-Buchanan cycle) (module M00173, partly present)]
Step 1: Acetyl-CoA <=> Pyruvate. Reaction R01196 or R10866. No gene is listed for this step.
Step 2: Pyruvate <=> Phosphoenolpyruvate. ATP + Pyruvate + Orthophosphate <=> AMP + Phosphoenolpyruvate + Diphosphate (R00206, EC 2.7.9.1). Catalysed by pyruvate, orthophosphate dikinase: F7308_0052.
Step 3: Phosphoenolpyruvate <=> Oxaloacetate. Orthophosphate + Oxaloacetate <=> H2O + Phosphoenolpyruvate + CO2 (R00345, EC 4.1.1.31). Catalysed by phosphoenolpyruvate carboxylase: F7308_0203.
Step 4: Oxaloacetate <=> (S)-Malate. Reaction R00342 (F7308_1265), as in step 10 of module M00009.
Step 5: (S)-Malate <=> Fumarate. Reaction R01082 (F7308_0361, F7308_0212), as in step 9 of module M00009.
Step 6: Fumarate <=> Succinate. Reaction R02164 (F7308_0574, F7308_0575, F7308_0571, F7308_0573), as in step 8 of module M00009.
Step 7: Succinate <=> Succinyl-CoA. Reaction R00405 (F7308_1747, F7308_1746), as in step 7 of module M00009.
Step 8: Succinyl-CoA <=> 2-Oxoglutarate. Reaction R01197. No gene is listed for this step.
Step 9: 2-Oxoglutarate <=> Isocitrate. Reaction R00267 (Isocitrate dehydrogenase [NADP]), as in step 3 of module M00009.
Step 10: Isocitrate <=> cis-Aconitate. Reaction R01900 (F7308_0597), as in step 2 of module M00009.
Step 11: cis-Aconitate <=> Citrate. Reaction R01325 (F7308_0597), as in step 2 of module M00009.
Step 12: Citrate <=> (3S)-Citryl-CoA. Reaction R01322. No gene is listed for this step.
Step 13: (3S)-Citryl-CoA <=> Oxaloacetate + Acetyl-CoA. Reaction R00354. No gene is listed for this step.

[Riboflavin biosynthesis, plants and bacteria, GTP => riboflavin/FMN/FAD (module M00125, partly present)]
Step 1: GTP <=> 2,5-Diamino-6-(5-phospho-D-ribosylamino)pyrimidin-4(3H)-one. GTP + 4 H2O <=> Formate + 2,5-Diamino-6-(5-phospho-D-ribosylamino)pyrimidin-4(3H)-one + 2 Orthophosphate (R00425, EC 3.5.4.25). Catalysed by 3,4-dihydroxy 2-butanone 4-phosphate synthase / GTP cyclohydrolase II: F7308_0102.
Step 2: 2,5-Diamino-6-(5-phospho-D-ribosylamino)pyrimidin-4(3H)-one <=> 5-Amino-6-(5'-phosphoribosylamino)uracil. 2,5-Diamino-6-(5-phospho-D-ribosylamino)pyrimidin-4(3H)-one + H2O <=> 5-Amino-6-(5'-phosphoribosylamino)uracil + Ammonia (R03459, EC 3.5.4.26). Catalysed by diaminohydroxyphosphoribosylaminopyrimidine deaminase / 5-amino-6-(5-phosphoribosylamino)uracil reductase: F7308_0104.
Step 3: 5-Amino-6-(5'-phosphoribosylamino)uracil <=> 5-Amino-6-(5'-phospho-D-ribitylamino)uracil. 5-Amino-6-(5'-phospho-D-ribitylamino)uracil + NADP+ <=> 5-Amino-6-(5'-phosphoribosylamino)uracil + NADPH + H+ (R03458, EC 1.1.1.193). Catalysed by diaminohydroxyphosphoribosylaminopyrimidine deaminase / 5-amino-6-(5-phosphoribosylamino)uracil reductase: F7308_0104.
Step 4: 5-Amino-6-(5'-phospho-D-ribitylamino)uracil <=> 5-Amino-6-(1-D-ribitylamino)uracil. Reaction R07280. No gene is listed for this step.
Step 5: New starting compound: D-Ribulose 5-phosphate <=> L-3,4-Dihydroxybutan-2-one 4-phosphate. D-Ribulose 5-phosphate <=> L-3,4-Dihydroxybutan-2-one 4-phosphate + Formate (R07281, EC 4.1.99.12). Catalysed by 3,4-dihydroxy 2-butanone 4-phosphate synthase / GTP cyclohydrolase II: F7308_0102.
Step 6: 5-Amino-6-(1-D-ribitylamino)uracil + L-3,4-Dihydroxybutan-2-one 4-phosphate <=> 6,7-Dimethyl-8-(D-ribityl)lumazine. 5-Amino-6-(1-D-ribitylamino)uracil + L-3,4-Dihydroxybutan-2-one 4-phosphate <=> 6,7-Dimethyl-8-(D-ribityl)lumazine + 2 H2O + Orthophosphate (R04457, EC 2.5.1.78). Catalysed by 6,7-dimethyl-8-ribityllumazine synthase: F7308_0101.
Step 7: 6,7-Dimethyl-8-(D-ribityl)lumazine <=> Riboflavin. 2 6,7-Dimethyl-8-(D-ribityl)lumazine <=> Riboflavin + 5-Amino-6-(1-D-ribitylamino)uracil (R00066, EC 2.5.1.9). Catalysed by riboflavin synthase: F7308_0103.
Step 8: Riboflavin <=> FMN. ATP + Riboflavin <=> ADP + FMN (R00549, EC 2.7.1.26). Catalysed by riboflavin kinase / FMN adenylyltransferase: F7308_0457.
Step 9: FMN <=> FAD. ATP + FMN <=> Diphosphate + FAD (R00161, EC 2.7.7.2). Catalysed by riboflavin kinase / FMN adenylyltransferase: F7308_0457.

[Ubiquinone biosynthesis, prokaryotes, chorismate (+ polyprenyl-PP) => ubiquinol (module M00117, partly present)]
Step 1: Chorismate <=> 4-Hydroxybenzoate. 4-Hydroxybenzoate + Pyruvate <=> Chorismate (R01302, EC 4.1.3.40). Catalysed by chorismate lyase: F7308_0398.
Step 2: 4-Hydroxybenzoate + all-trans-Polyprenyl diphosphate <=> 4-Hydroxy-3-polyprenylbenzoate. all-trans-Polyprenyl diphosphate + 4-Hydroxybenzoate <=> 4-Hydroxy-3-polyprenylbenzoate + Diphosphate (R05000, EC 2.5.1.39). Catalysed by 4-hydroxybenzoate polyprenyltransferase: F7308_0397.
Step 3: 4-Hydroxy-3-polyprenylbenzoate <=> 2-Polyprenylphenol. Reaction R04985. No gene is listed for this step.
Step 4: 2-Polyprenylphenol <=> 2-Polyprenyl-6-hydroxyphenol. 2-Polyprenylphenol + NADPH + H+ + Oxygen <=> 2-Polyprenyl-6-hydroxyphenol + NADP+ + H2O (R08768, EC 1.14.13.240). Catalysed by 2-polyprenylphenol 6-hydroxylase: F7308_1086.
Step 5: 2-Polyprenyl-6-hydroxyphenol <=> 2-Polyprenyl-6-methoxyphenol. 2-Polyprenyl-6-hydroxyphenol + S-Adenosyl-L-methionine <=> 2-Polyprenyl-6-methoxyphenol + S-Adenosyl-L-homocysteine (R08769, EC 2.1.1.222). Catalysed by 2-polyprenyl-6-hydroxyphenyl methylase / 3-demethylubiquinone-9 3-methyltransferase: F7308_0344.
Step 6: 2-Polyprenyl-6-methoxyphenol <=> 2-Methoxy-6-all-trans-polyprenyl-1,4-benzoquinol. 2-Polyprenyl-6-methoxyphenol + Oxygen <=> 2-Methoxy-6-all-trans-polyprenyl-1,4-benzoquinol + H2O (R12658, EC 1.14.13.-). Catalysed by 2-octaprenyl-6-methoxyphenol hydroxylase: F7308_1085.
Step 7: 2-Methoxy-6-all-trans-polyprenyl-1,4-benzoquinol <=> 5-Methoxy-2-methyl-3-(all-trans-polyprenyl)benzene-1,4-diol. S-Adenosyl-L-methionine + 2-Methoxy-6-all-trans-polyprenyl-1,4-benzoquinol <=> S-Adenosyl-L-homocysteine + 5-Methoxy-2-methyl-3-(all-trans-polyprenyl)benzene-1,4-diol (R09737, EC 2.1.1.201). Catalysed by demethylmenaquinone methyltransferase / 2-methoxy-6-polyprenyl-1,4-benzoquinol methylase: F7308_0471.
Step 8: 5-Methoxy-2-methyl-3-(all-trans-polyprenyl)benzene-1,4-diol <=> 3-Demethylubiquinol. 5-Methoxy-2-methyl-3-(all-trans-polyprenyl)benzene-1,4-diol + Reduced acceptor + Oxygen <=> 3-Demethylubiquinol + Acceptor + H2O (R12067, EC 1.14.99.60). Catalysed by 3-demethoxyubiquinol 3-hydroxylase: F7308_1267.
Step 9: 3-Demethylubiquinol <=> Ubiquinol. S-Adenosyl-L-methionine + 3-Demethylubiquinol <=> S-Adenosyl-L-homocysteine + Ubiquinol (R12657, EC 2.1.1.64). Catalysed by 2-polyprenyl-6-hydroxyphenyl methylase / 3-demethylubiquinone-9 3-methyltransferase: F7308_0344.

[C5 isoprenoid biosynthesis, non-mevalonate pathway (module M00096, partly present)]
Step 1: D-Glyceraldehyde 3-phosphate + Pyruvate <=> 1-Deoxy-D-xylulose 5-phosphate. Pyruvate + D-Glyceraldehyde 3-phosphate <=> 1-Deoxy-D-xylulose 5-phosphate + CO2 (R05636, EC 2.2.1.7). Catalysed by 1-deoxy-D-xylulose-5-phosphate synthase: F7308_1408.
Step 2: 1-Deoxy-D-xylulose 5-phosphate <=> 2-C-Methyl-D-erythritol 4-phosphate. 2-C-Methyl-D-erythritol 4-phosphate + NADP+ <=> 1-Deoxy-D-xylulose 5-phosphate + NADPH + H+ (R05688, EC 1.1.1.267). Catalysed by 1-deoxy-D-xylulose-5-phosphate reductoisomerase: F7308_0791.
Step 3: 2-C-Methyl-D-erythritol 4-phosphate <=> 4-(Cytidine 5'-diphospho)-2-C-methyl-D-erythritol. 2-C-Methyl-D-erythritol 4-phosphate + CTP <=> 4-(Cytidine 5'-diphospho)-2-C-methyl-D-erythritol + Diphosphate (R05633, EC 2.7.7.60). Catalysed by 2-C-methyl-D-erythritol 4-phosphate cytidylyltransferase: F7308_1718.
Step 4: 4-(Cytidine 5'-diphospho)-2-C-methyl-D-erythritol <=> 2-Phospho-4-(cytidine 5'-diphospho)-2-C-methyl-D-erythritol. 4-(Cytidine 5'-diphospho)-2-C-methyl-D-erythritol + ATP <=> 2-Phospho-4-(cytidine 5'-diphospho)-2-C-methyl-D-erythritol + ADP (R05634, EC 2.7.1.148). Catalysed by 4-diphosphocytidyl-2-C-methyl-D-erythritol kinase: F7308_0143.
Step 5: 2-Phospho-4-(cytidine 5'-diphospho)-2-C-methyl-D-erythritol <=> 2-C-Methyl-D-erythritol 2,4-cyclodiphosphate. 2-Phospho-4-(cytidine 5'-diphospho)-2-C-methyl-D-erythritol <=> 2-C-Methyl-D-erythritol 2,4-cyclodiphosphate + CMP (R05637, EC 4.6.1.12). Catalysed by 2-C-methyl-D-erythritol 2,4-cyclodiphosphate synthase: F7308_1612.
Step 6: 2-C-Methyl-D-erythritol 2,4-cyclodiphosphate <=> 1-Hydroxy-2-methyl-2-butenyl 4-diphosphate. 2-C-Methyl-D-erythritol 2,4-cyclodiphosphate + 2 Reduced ferredoxin <=> 1-Hydroxy-2-methyl-2-butenyl 4-diphosphate + H2O + 2 Oxidized ferredoxin (R08689, EC 1.17.7.1). Catalysed by (E)-4-hydroxy-3-methylbut-2-enyl-diphosphate synthase: F7308_1206. Alternatively: 1-Hydroxy-2-methyl-2-butenyl 4-diphosphate + H2O + Oxidized flavodoxin <=> 2-C-Methyl-D-erythritol 2,4-cyclodiphosphate + Reduced flavodoxin (R10859, EC 1.17.7.3). Catalysed by (E)-4-hydroxy-3-methylbut-2-enyl-diphosphate synthase: F7308_1206.
Step 7: 1-Hydroxy-2-methyl-2-butenyl 4-diphosphate <=> Isopentenyl diphosphate. 1-Hydroxy-2-methyl-2-butenyl 4-diphosphate + 2 Reduced ferredoxin + 2 H+ <=> Isopentenyl diphosphate + 2 Oxidized ferredoxin + H2O (R05884, EC 1.17.7.4). Catalysed by 4-hydroxy-3-methylbut-2-en-1-yl diphosphate reductase: F7308_0375.
Step 8: Isopentenyl diphosphate <=> Dimethylallyl diphosphate. Reaction R01123. No gene is listed for this step.

[Lysine biosynthesis, succinyl-DAP pathway, aspartate => lysine (module M00016, partly present)]
Step 1: L-Aspartate <=> 4-Phospho-L-aspartate. Reaction R00480 (F7308_0527, F7308_1876, F7308_1808), as in step 1 of module M00018.
Step 2: 4-Phospho-L-aspartate <=> L-Aspartate 4-semialdehyde. Reaction R02291 (F7308_1809), as in step 2 of module M00018.
Step 3: L-Aspartate 4-semialdehyde <=> (2S,4S)-4-Hydroxy-2,3,4,5-tetrahydrodipicolinate. L-Aspartate 4-semialdehyde + Pyruvate <=> (2S,4S)-4-Hydroxy-2,3,4,5-tetrahydrodipicolinate + H2O (R10147, EC 4.3.3.7). Catalysed by 4-hydroxy-tetrahydrodipicolinate synthase: F7308_1874.
Step 4: (2S,4S)-4-Hydroxy-2,3,4,5-tetrahydrodipicolinate <=> 2,3,4,5-Tetrahydrodipicolinate. 2,3,4,5-Tetrahydrodipicolinate + NAD+ + H2O <=> (2S,4S)-4-Hydroxy-2,3,4,5-tetrahydrodipicolinate + NADH + H+ (R04198, EC 1.17.1.8). Catalysed by 4-hydroxy-tetrahydrodipicolinate reductase: F7308_1875. Alternatively: 2,3,4,5-Tetrahydrodipicolinate + NADP+ + H2O <=> (2S,4S)-4-Hydroxy-2,3,4,5-tetrahydrodipicolinate + NADPH + H+ (R04199, EC 1.17.1.8). Catalysed by 4-hydroxy-tetrahydrodipicolinate reductase: F7308_1875.
Step 5: 2,3,4,5-Tetrahydrodipicolinate <=> N-Succinyl-2-L-amino-6-oxoheptanedioate. Succinyl-CoA + 2,3,4,5-Tetrahydrodipicolinate + H2O <=> CoA + N-Succinyl-2-L-amino-6-oxoheptanedioate (R04365, EC 2.3.1.117). Catalysed by 2,3,4,5-tetrahydropyridine-2,6-dicarboxylate N-succinyltransferase: F7308_1873.
